L-isoleucine biosynthesis IV in an organism or community that the file does not name
Subsystem of BPE_RA10 (Devlin-Moyer/macaw), a genome-scale metabolic model of an organism or community that the file does not name. It holds 4 reactions and 7 genes.

reaction | equation | compartment | EC | gene rule | PMID
propanoate:CoA ligase (AMP-forming);propionate-CoA ligase;propionyl-CoA synthetase | ATP + CoA + propanoate => AMP + diphosphate + propanoyl-CoA | system | 6.2.1.17 | BP2409 | -
pyruvate:2-oxobutanoate acetaldehydetransferase (decarboxylating);acetohydroxybutanoate synthase;(S)-2-aceto-2-hydroxybutanoate synthase | 2-oxobutanoate + H+ + pyruvate => (S)-2-aceto-2-hydroxybutanoate + CO2 | system | 2.2.1.6 | BP0467 or BP0789 or BP0790 | -
L-isoleucine:2-oxoglutarate aminotransferase;isoleucine transaminase;branched-chain-amino-acid aminotransferase | 2-oxoglutarate + L-isoleucine <=> (S)-3-methyl-2-oxopentanoate + L-glutamate | system | 2.6.1.42 | BP3398 | -
dihydroxy-acid dehydratase;2,3-dihydroxy-3-methylvalerate hydro-lyase;(R)-2,3-dihydroxy-3-methylpentanoate dehydratase | (R)-2,3-dihydroxy-3-methylpentanoate => (S)-3-methyl-2-oxopentanoate + H2O | system | 4.2.1.9 | BP0289 or BP3043 | -

Genes: BP2409, BP0467, BP0789, BP0790, BP3398, BP0289, BP3043